m9-EX_ttdca_e:3.19-myristic_acidContext_Model (extrevaro/e-merlin): Vitamins and Cofactor Biosynthesis
Organism: Pseudomonas putida KT2440
3 reactions and 3 genes.
The model file names no subsystems; reactions are grouped by the subsystem or pathway that their identifiers have in BiGG, VMH, KEGG or MetaCyc, so a group may be only a fragment of its pathway.

reaction | equation | compartment | EC | gene rule | PMID
Cob(II)yrinic acid a,c-diamide reductase | 2 Cob(II)yrinate a,c diamide + NADH -> 2 Cob(I)yrinate a,c diamide + H+ + NAD+ | cytosol | - | PP_1674 | -
Adenosylcobinamide-phosphate synthase | Adenosyl-cobyric acid + ATP C10H12N5O13P3 + 1-Aminopropan-2-ol -> Adenosyl cobinamide + ADP C10H12N5O10P2 + H+ + Phosphate | cytosol | 6.3.1.10 | PP_1675 and PP_1676 | -
Adenosylcobinamide-phosphate synthase | Adenosyl-cobyric acid + ATP C10H12N5O13P3 + D-1-Aminopropan-2-ol O-phosphate -> Adenosyl cobinamide phosphate + ADP C10H12N5O10P2 + H+ + Phosphate | cytosol | 6.3.1.10 | PP_1675 and PP_1676 | -